Lactobacillus salivarius strain LMG 14477 (Tjmoutinho/Lactobacillus): Phenylalanine metabolism
Organism: Ligilactobacillus salivarius
4 reactions and 4 genes.
The model file names no subsystems; reactions are grouped by the subsystem or pathway that their identifiers have in BiGG, VMH, KEGG or MetaCyc, so a group may be only a fragment of its pathway.

1. 2-phenylacetamide amidohydrolase (rxn01843_c), EC 3.5.1.4
   H2O + H+ + 2-Phenylacetamide <-> NH3 + PACT  (cytosol)
   Genes: 1624__SBML_DOTESBML_DOT__peg_._60

2. acetaldehyde:NAD+ oxidoreductase (CoA-acetylating) (rxn00171_c), EC 1.2.1.10
   NAD + CoA + Acetaldehyde <-> NADH + Acetyl-CoA + H+  (cytosol)
   Genes: 1624__SBML_DOTESBML_DOT__peg_._36

3. (S)-3-hydroxyacyl-CoA:NAD+ oxidoreductase (rxn04750_c), EC 1.1.1.157, 1.1.1.35
   NAD + 4 H+ + (3S)-3-Hydroxyadipyl-CoA <-> NADH + 3-Oxoadipyl-CoA  (cytosol)
   Genes: 1624__SBML_DOTESBML_DOT__peg_._2100 or 1624__SBML_DOTESBML_DOT__peg_._2100

4. L-Phenylalanine:2-oxoglutarate aminotransferase (rxn00493_c), EC 2.6.1.1, 2.6.1.5, 2.6.1.57
   2-Oxoglutarate + L-Phenylalanine <-> L-Glutamate + Phenylpyruvate  (cytosol)
   Genes: 1624__SBML_DOTESBML_DOT__peg_._913

Genes: 1624__SBML_DOTESBML_DOT__peg_._60, 1624__SBML_DOTESBML_DOT__peg_._36, 1624__SBML_DOTESBML_DOT__peg_._2100, 1624__SBML_DOTESBML_DOT__peg_._913